# Pyrimidine metabolism - Rickettsia rickettsii Hauke
KEGG pathway rrh00240
Organism: Rickettsia rickettsii Hauke (Prokaryotes > Bacteria > Alphaproteobacteria > Rickettsia)
Projected from a reference pathway through KEGG orthologs, so not all of it need apply to this organism.
Class: Metabolism > Nucleotide metabolism

Pyrimidine deoxyribonucleotide biosynthesis, UDP => dTTP (module M00938, complete in this genome):
(1) UDP => dUDP. dUDP + Thioredoxin disulfide + H2O <=> Thioredoxin + UDP (R02018, EC 1.17.4.1). Catalysed by ribonucleoside-diphosphate reductase alpha chain: RPM_03655; ribonucleoside-diphosphate reductase beta chain: nrdF (RPM_03665).
(2) dUDP <=> dUTP. ATP + dUDP <=> ADP + dUTP (R02331, EC 2.7.4.6). Catalysed by nucleoside-diphosphate kinase: ndk (RPM_00505).
(3) dUTP => dUMP. dUTP + H2O <=> dUMP + Diphosphate (R02100, EC 3.6.1.23). Catalysed by dUTP diphosphatase: dut (RPM_03065).
(4) dUMP => dTMP. 5,10-Methylenetetrahydrofolate + dUMP + NADPH + H+ <=> Tetrahydrofolate + dTMP + NADP+ (R06613, EC 2.1.1.148). Catalysed by thymidylate synthase (FAD): thyX (RPM_02270).
(5) dTMP => dTDP. ATP + dTMP <=> ADP + dTDP (R02094, EC 2.7.4.9). Catalysed by dTMP kinase: tmk (RPM_05840).
(6) dTDP <=> dTTP. ATP + dTDP <=> ADP + dTTP (R02093, EC 2.7.4.6). Catalysed by nucleoside-diphosphate kinase: ndk.

Pyrimidine ribonucleotide biosynthesis, UMP => UDP/UTP,CDP/CTP (module M00052, complete in this genome):
(1) UMP <=> UDP. ATP + UMP <=> ADP + UDP (R00158, EC 2.7.4.22). Catalysed by uridylate kinase: pyrH (RPM_01115).
(2) UDP <=> UTP. ATP + UDP <=> ADP + UTP (R00156, EC 2.7.4.6). Catalysed by nucleoside-diphosphate kinase: ndk.
(3) UTP => CTP. ATP + UTP + Ammonia <=> ADP + Orthophosphate + CTP (R00571, EC 6.3.4.2). Catalysed by CTP synthase: pyrG (RPM_02940). Alternatively: ATP + UTP + L-Glutamine + H2O <=> ADP + Orthophosphate + CTP + L-Glutamate (R00573, EC 6.3.4.2). Catalysed by CTP synthase: pyrG.
(4) CTP <=> CDP. ATP + CDP <=> ADP + CTP (R00570, EC 2.7.4.6). Catalysed by nucleoside-diphosphate kinase: ndk.

Deoxyribonucleotide biosynthesis, ADP/GDP/CDP/UDP => dATP/dGTP/dCTP/dUTP (module M00053, complete in this genome):
(1) ADP => dADP. dADP + Thioredoxin disulfide + H2O <=> Thioredoxin + ADP (R02017, EC 1.17.4.1). Catalysed by ribonucleoside-diphosphate reductase alpha chain: RPM_03655; ribonucleoside-diphosphate reductase beta chain: nrdF.
(2) dADP => dATP. ATP + dADP <=> ADP + dATP (R01137, EC 2.7.4.6). Catalysed by nucleoside-diphosphate kinase: ndk.
(3) New starting compound: GDP => dGDP. dGDP + Thioredoxin disulfide + H2O <=> GDP + Thioredoxin (R02019, EC 1.17.4.1). Catalysed by ribonucleoside-diphosphate reductase alpha chain: RPM_03655; ribonucleoside-diphosphate reductase beta chain: nrdF.
(4) dGDP => dGTP. ATP + dGDP <=> ADP + dGTP (R01857, EC 2.7.4.6). Catalysed by nucleoside-diphosphate kinase: ndk.
(5) New starting compound: CDP => dCDP. dCDP + Thioredoxin disulfide + H2O <=> Thioredoxin + CDP (R02024, EC 1.17.4.1). Catalysed by ribonucleoside-diphosphate reductase alpha chain: RPM_03655; ribonucleoside-diphosphate reductase beta chain: nrdF.
(6) dCDP <=> dCTP. ATP + dCDP <=> ADP + dCTP (R02326, EC 2.7.4.6). Catalysed by nucleoside-diphosphate kinase: ndk.
(7) New starting compound: UDP => dUDP. Reaction R02018 (RPM_03655, nrdF), as in step 1 of module M00938.
(8) dUDP <=> dUTP. Reaction R02331 (ndk), as in step 2 of module M00938.

Further reactions:
* dUMP => dUDP. ATP + dUMP <=> ADP + dUDP (R02098, EC 2.7.4.9). Catalysed by dTMP kinase: tmk.
* dTTP => dTMP. dTTP + H2O <=> dTMP + Diphosphate (R11323, EC 3.6.1.-). Catalysed by nucleoside triphosphate pyrophosphatase: RPM_06960.
* UTP => UMP. UTP + H2O <=> UMP + Diphosphate (R00662, EC 3.6.1.-). Catalysed by nucleoside triphosphate pyrophosphatase: RPM_06960.
* CTP => CMP. CTP + H2O <=> CMP + Diphosphate (R00515, EC 3.6.1.-). Catalysed by nucleoside triphosphate pyrophosphatase: RPM_06960.
* CMP <=> CDP. ATP + CMP <=> ADP + CDP (R00512, EC 2.7.4.25). Catalysed by CMP/dCMP kinase: cmk (RPM_04180).
* dCMP <=> dCDP. ATP + dCMP <=> ADP + dCDP (R01665, EC 2.7.4.25). Catalysed by CMP/dCMP kinase: cmk.
* 2'-Deoxy-5-hydroxymethylcytidine-5'-diphosphate => 2'-Deoxy-5-hydroxymethylcytidine-5'-triphosphate. 2'-Deoxy-5-hydroxymethylcytidine-5'-diphosphate + ATP <=> 2'-Deoxy-5-hydroxymethylcytidine-5'-triphosphate + ADP (R00139, EC 2.7.4.6). Catalysed by nucleoside-diphosphate kinase: ndk.
* dCTP => dUTP. dCTP + H2O <=> dUTP + Ammonia (R02325, EC 3.5.4.13). Catalysed by dCTP deaminase: dcd (RPM_00600).

Modules complete in this genome:
* Pyrimidine ribonucleotide biosynthesis, UMP => UDP/UTP,CDP/CTP (M00052)
* Deoxyribonucleotide biosynthesis, ADP/GDP/CDP/UDP => dATP/dGTP/dCTP/dUTP (M00053)
* Pyrimidine deoxyribonucleotide biosynthesis, UDP => dTTP (M00938)
